KBase model GCF_000022565.1: Streptomycin biosynthesis
Organism: Acidobacterium capsulatum ATCC 51196
7 reactions and 10 genes.
The model file names no subsystems; reactions are grouped by the subsystem or pathway that their identifiers have in BiGG, VMH, KEGG or MetaCyc, so a group may be only a fragment of its pathway.

reaction | equation | compartment | EC | gene rule | PMID
dTTP:alpha-D-glucose-1-phosphate thymidylyltransferase | Glucose-1-phosphate + TTP <-> PPi + dTDPglucose | cytosol | 2.7.7.24 | ACP_RS08955 | -
dTDPglucose 4,6-hydro-lyase | dTDPglucose -> H2O + dTDP-4-oxo-6-deoxy-D-glucose | cytosol | 4.2.1.46 | ACP_RS08960 and ACP_RS03590 | -
dTDP-4-dehydro-6-deoxy-D-glucose 3,5-epimerase | dTDP-4-oxo-6-deoxy-D-glucose <-> dTDP-4-oxo-L-rhamnose | cytosol | 5.1.3.13 | ACP_RS08950 | -
dTDP-6-deoxy-L-mannose:NADP+ 4-oxidoreductase | NADP + dTDP-rhamnose <-> NADPH + H+ + dTDP-4-oxo-L-rhamnose | cytosol | 1.1.1.133 | ACP_RS08945 | -
1D-myo-Inositol 3-phosphate phosphohydrolase | H2O + Inositol 3-phosphate -> Phosphate + L-Inositol | cytosol | 3.1.3.25 | ACP_RS04520 | -
myo-Inositol:NAD+ 2-oxidoreductase | NAD + L-Inositol <-> NADH + H+ + 2-Inosose | cytosol | 1.1.1.18 | ACP_RS00970 and ACP_RS02440 | -
ATP:D-glucose 6-phosphotransferase | ATP + D-Glucose <-> ADP + H+ + D-glucose-6-phosphate | cytosol | 2.7.1.1, 2.7.1.2 | ACP_RS10860 and ACP_RS03800 | -